PHAs Metabolism in an organism or community that the file does not name
Subsystem of SRR9222312.asm1 (Gibbons-Lab/2021_microbiome_course_data), a genome-scale metabolic model of an organism or community that the file does not name. It holds 73 reactions and 2 genes.
The model file names no subsystems; reactions are grouped by the subsystem or pathway that their identifiers have in BiGG, VMH, KEGG or MetaCyc, so a group may be only a fragment of its pathway.

reaction | equation | compartment | EC | gene rule | PMID
3 Hydroxyacyl ACPCoA Transacylase | (R)-3-Hydroxyoctanoyl-[acyl-carrier protein] + CoA ⇌ Acyl carrier protein + (R)-Hydroxyoctanoyl-CoA | cytosol | - | - | -
3 hydroxyacyl Coa dehydratase   3R  3 hydroxyoctanoyl CoA | (R)-Hydroxyoctanoyl-CoA ⇌ H2O + Trans-Oct-2-enoyl-CoA | cytosol | - | - | -
3R  3 Hydroxyacyl CoANADP oxidoreductase | 3-Oxooctanoyl-CoA + H+ + NADPH ⇌ (R)-Hydroxyoctanoyl-CoA + NADP+ | cytosol | 1.1.1.36 | k141_27_492 | -
R 3 Hydroxyacid Acyl CoA Synthetase  C100 | 3 hydroxydecanoic acid + ATP + CoA → (R)-Hydroxydecanoyl-CoA + AMP + Diphosphate | cytosol | - | k141_21_44 | -
3R  3 Hydroxyacyl CoANADP oxidoreductase | 3-Oxodecanoyl-CoA + H+ + NADPH ⇌ (R)-Hydroxydecanoyl-CoA + NADP+ | cytosol | 1.1.1.36 | k141_27_492 | -
R 3 Hydroxyacid Acyl CoA Synthetase  C141 | 3 hydroxy cis myristol 7 en + ATP + CoA → (R)-3-hydroxy-cis-myristol-7-eoyl-CoA + AMP + Diphosphate | cytosol | - | k141_21_44 | -
R  Hydroxyacyl CoANADP oxidoreductase | 3 oxo 7Z tetradecenyl CoA + H+ + NADPH ⇌ (R)-3-hydroxy-cis-myristol-7-eoyl-CoA + NADP+ | cytosol | - | k141_27_492 | -
R 3 Hydroxyacid Acyl CoA Synthetase  C40 | ATP + (R)-3-Hydroxybutanoate + CoA → (R)-3-Hydroxybutyryl-CoA + AMP + Diphosphate | cytosol | - | k141_21_44 | -
R 3 Hydroxyacid Acyl CoA Synthetase  C80 | 3 hydroxyoctanoic acid + ATP + CoA → (R)-Hydroxyoctanoyl-CoA + AMP + Diphosphate | cytosol | - | k141_21_44 | -
R 3 Hydroxyacid Acyl CoA Synthetase  Phenyl C100 | 3 Hydroxy 10 phenyldecanoic acid + ATP + CoA → 3 Hydroxyphenyldecanoyl CoA + AMP + Diphosphate | cytosol | - | k141_21_44 | -
R  Hydroxyacyl CoANADP oxidoreductase | 3 Oxophenyldecanoyl CoA + H+ + NADPH ⇌ 3 Hydroxyphenyldecanoyl CoA + NADP+ | cytosol | - | k141_27_492 | -
R 3 Hydroxyacid Acyl CoA Synthetase  Phenyl C50 | 3 Hydroxy 5 phenylpentanoic acic + ATP + CoA → 3 Hydroxyphenylpentanoyl CoA + AMP + Diphosphate | cytosol | - | k141_21_44 | -
R  Hydroxyacyl CoANADP oxidoreductase | 3 Oxophenylpentanoyl CoA + H+ + NADPH ⇌ 3 Hydroxyphenylpentanoyl CoA + NADP+ | cytosol | - | k141_27_492 | -
R 3 Hydroxyacid Acyl CoA Synthetase  Phenyl C60 | 3 Hydroxy 6 phenylhexanoic acid + ATP + CoA → 3 Hydroxyphenylhexanoyl CoA + AMP + Diphosphate | cytosol | - | k141_21_44 | -
R  Hydroxyacyl CoANADP oxidoreductase | 3 Oxophenylhexanoyl CoA + H+ + NADPH ⇌ 3 Hydroxyphenylhexanoyl CoA + NADP+ | cytosol | - | k141_27_492 | -
R 3 Hydroxyacid Acyl CoA Synthetase  Acetylthio C60 | 3 Hydroxy 6acetylthiohexanoic acid + ATP + CoA → 3 Hydroxy 6 acetylthiohexanoyl CoA + AMP + Diphosphate | cytosol | - | k141_21_44 | -
R  Hydroxyacyl CoANADP oxidoreductase | 3 Oxo 6 acetylthiohexanoyl CoA + H+ + NADPH ⇌ 3 Hydroxy 6 acetylthiohexanoyl CoA + NADP+ | cytosol | - | k141_27_492 | -
3 Hydroxy 4 Acetylthiobutanoyl CoA Hydrolase | 3 Hydroxy 4 acetylthiobutanyl CoA + H2O → 3 Hydroxy 4 acetylthiobutanoic acid + CoA + H+ | cytosol | - | - | -
R  Hydroxyacyl CoANADP oxidoreductase | 3-Oxododecanoyl-CoA + H+ + NADPH ⇌ (R)-3-Hydroxydodecanoyl-CoA + NADP+ | cytosol | - | k141_27_492 | -
3 hydroxyacyl Coa dehydratase   3R  3 hydroxydodecanoyl CoA | (R)-3-Hydroxydodecanoyl-CoA ⇌ Trans-Dodec-2-enoyl-CoA + H2O | cytosol | - | - | -
R hydroxy acyl CoA thioesterase  C120 | (R)-3-Hydroxydodecanoyl-CoA + H2O → 3 Hydroxydodecanoic acid + CoA + H+ | cytosol | - | - | -
R 3 Hydroxyacid Acyl CoA Synthetase  C120 | 3 Hydroxydodecanoic acid + ATP + CoA → (R)-3-Hydroxydodecanoyl-CoA + AMP + Diphosphate | cytosol | - | k141_21_44 | -
R  Hydroxyacyl CoANADP oxidoreductase | 3 oxo 5Z dodedecenyl CoA + H+ + NADPH ⇌ (R)-Hydroxydodecanoyl-5-en-CoA + NADP+ | cytosol | - | k141_27_492 | -
3 hydroxyacyl Coa dehydratase   3R  3 hydroxy  5Z  dodedecenyl CoA | (R)-Hydroxydodecanoyl-5-en-CoA ⇌ Trans cis dodedeca 2 5 dienoyl CoA + H2O | cytosol | - | - | -
R hydroxy acyl CoA thioesterase  C121 | (R)-Hydroxydodecanoyl-5-en-CoA + H2O → 3 Hydroxydodecanoic 5 en acid + CoA + H+ | cytosol | - | - | -
R 3 Hydroxyacid Acyl CoA Synthetase  C121 | 3 Hydroxydodecanoic 5 en acid + ATP + CoA → (R)-Hydroxydodecanoyl-5-en-CoA + AMP + Diphosphate | cytosol | - | k141_21_44 | -
R  Hydroxyacyl CoANADP oxidoreductase | 3 oxo 6Z dodedecenyl CoA + H+ + NADPH ⇌ 3 hydroxy 6Z dodedecenyl CoA + NADP+ | cytosol | - | k141_27_492 | -
3 hydroxyacyl Coa dehydratase   R  3 hydroxy  6Z  dodedecenyl CoA | 3 hydroxy 6Z dodedecenyl CoA ⇌ Trans cis dodedec 2 6 dienoyl CoA + H2O | cytosol | - | - | -
R hydroxy acyl CoA thioesterase  C121d6 | 3 hydroxy 6Z dodedecenyl CoA + H2O → 3 Hydroxydodecanoic 6 en acid + CoA + H+ | cytosol | - | - | -
R 3 Hydroxyacid Acyl CoA Synthetase  C121d6 | 3 Hydroxydodecanoic 6 en acid + ATP + CoA → 3 hydroxy 6Z dodedecenyl CoA + AMP + Diphosphate | cytosol | - | k141_21_44 | -
3R  3 Hydroxyacyl CoANADP oxidoreductase | 3-Oxotetradecanoyl-CoA + H+ + NADPH ⇌ (R)-3-hydroxytetradecanoyl-coa + NADP+ | cytosol | 1.1.1.36 | k141_27_492 | -
R hydroxy acyl CoA thioesterase  C140 | (R)-3-hydroxytetradecanoyl-coa + H2O → 3 Hydroxytetradecanoic acid + CoA + H+ | cytosol | - | - | -
R 3 Hydroxyacid Acyl CoA Synthetase  C140 | 3 Hydroxytetradecanoic acid + ATP + CoA → (R)-3-hydroxytetradecanoyl-coa + AMP + Diphosphate | cytosol | - | k141_21_44 | -
R  Hydroxyacyl CoANADP oxidoreductase | 3 oxo 5Z tetradecenyl CoA + H+ + NADPH ⇌ 3 hydroxy 5Z tetradecenyl CoA + NADP+ | cytosol | - | k141_27_492 | -
3 hydroxyacyl Coa dehydratase   3R  3 hydroxy  5Z  tetradecenyl CoA | 3 hydroxy 5Z tetradecenyl CoA ⇌ H2O + Trans cis tetradeca 2 5 dienoyl CoA | cytosol | - | - | -
R hydroxy acyl CoA thioesterase  C141 | 3 hydroxy 5Z tetradecenyl CoA + H2O → 3 hydroxy 5Z tetradecenic acid + CoA + H+ | cytosol | - | - | -
R 3 Hydroxyacid Acyl CoA Synthetase  C141 | 3 hydroxy 5Z tetradecenic acid + ATP + CoA → 3 hydroxy 5Z tetradecenyl CoA + AMP + Diphosphate | cytosol | - | k141_21_44 | -
R  Hydroxyacyl CoANADP oxidoreductase | 3 oxo 5Z 8Z tetradec dienyl CoA + H+ + NADPH ⇌ 3 hydroxy 5Z 8Z tetradecedienyl CoA + NADP+ | cytosol | - | k141_27_492 | -
3 hydroxyacyl Coa dehydratase   3R  3 hydroxy 5Z 8Z  tetradecedienyl CoA | 3 hydroxy 5Z 8Z tetradecedienyl CoA ⇌ H2O + Trans cis cis tetradec 2 5 8 trienoyl CoA | cytosol | - | - | -
R hydroxy acyl CoA thioesterase  C142 | 3 hydroxy 5Z 8Z tetradecedienyl CoA + H2O → 3 hydroxy 5Z 8Z tetradecedienic acid + CoA + H+ | cytosol | - | - | -
R 3 Hydroxyacid Acyl CoA Synthetase  C142 | 3 hydroxy 5Z 8Z tetradecedienic acid + ATP + CoA → 3 hydroxy 5Z 8Z tetradecedienyl CoA + AMP + Diphosphate | cytosol | - | k141_21_44 | -
3R  3 Hydroxyacyl CoANADP oxidoreductase | 3-Oxohexanoyl-CoA + H+ + NADPH ⇌ (R)-Hydroxyhexanoyl-CoA + NADP+ | cytosol | 1.1.1.36 | k141_27_492 | -
R hydroxy acyl CoA thioesterase  C60 | (R)-Hydroxyhexanoyl-CoA + H2O → 3 hydroxyhexanoic acid + CoA + H+ | cytosol | - | - | -
R 3 Hydroxyacid Acyl CoA Synthetase  C60 | 3 hydroxyhexanoic acid + ATP + CoA → (R)-Hydroxyhexanoyl-CoA + AMP + Diphosphate | cytosol | - | k141_21_44 | -
3R  3 Hydroxyacyl CoANADP oxidoreductase | 3 oxoheptanoyl CoA + H+ + NADPH ⇌ 3 Hydroxyheptanoyl CoA + NADP+ | cytosol | - | k141_27_492 | -
3 hydroxyacyl Coa dehydratase   3R  3 hydroxyheptanoyl CoA | 3 Hydroxyheptanoyl CoA ⇌ H2O + Hep 2 enoyl CoA | cytosol | - | - | -
R hydroxy acyl CoA thioesterase  C70 | 3 Hydroxyheptanoyl CoA + H2O → 3 hydroxyheptanoic acid + CoA + H+ | cytosol | - | - | -
R 3 Hydroxyacid Acyl CoA Synthetase  C70 | 3 hydroxyheptanoic acid + ATP + CoA → 3 Hydroxyheptanoyl CoA + AMP + Diphosphate | cytosol | - | k141_21_44 | -
3R  3 Hydroxyacyl CoANADP oxidoreductase | 3 Oxononanoyl CoA + H+ + NADPH ⇌ 3 Hydroxynonanoyl CoA + NADP+ | cytosol | - | k141_27_492 | -
3 hydroxyacyl Coa dehydratase   3R  3 hydroxynonanoyl CoA | 3 Hydroxynonanoyl CoA ⇌ H2O + Nona 2 enoyl CoA | cytosol | - | - | -
R  Hydroxyacyl CoANADP oxidoreductase | 3 Oxophenylbutanoyl CoA + H+ + NADPH ⇌ 3 Hydroxyphenylbutanoyl CoA + NADP+ | cytosol | - | k141_27_492 | -
R hydroxy phenyl acyl CoA thioesterase  Phenyl C40 | 3 Hydroxyphenylbutanoyl CoA + H2O → 3 Hydroxyphenylbutanoic acid + CoA + H+ | cytosol | - | - | -
R 3 Hydroxyacid Acyl CoA Synthetase  Phenyl C40 | 3 Hydroxyphenylbutanoic acid + ATP + CoA → 3 Hydroxyphenylbutanoyl CoA + AMP + Diphosphate | cytosol | - | k141_21_44 | -
R  Hydroxyacyl CoANADP oxidoreductase | 3 Oxophenylheptanoyl CoA + H+ + NADPH ⇌ 3 Hydroxyphenylheptanoyl CoA + NADP+ | cytosol | - | k141_27_492 | -
3 hydroxyacyl Coa dehydratase   3R  3 hydroxyphenylheptanoyl CoA | 3 Hydroxyphenylheptanoyl CoA ⇌ H2O + Phenyl hepta 2 enoyl CoA | cytosol | - | - | -
R hydroxy phenyl acyl CoA thioesterase  Phenyl C70 | 3 Hydroxyphenylheptanoyl CoA + H2O → 3 Hydroxy 7 phenylheptanoic acid + CoA + H+ | cytosol | - | - | -
R 3 Hydroxyacid Acyl CoA Synthetase  Phenyl C70 | 3 Hydroxy 7 phenylheptanoic acid + ATP + CoA → 3 Hydroxyphenylheptanoyl CoA + AMP + Diphosphate | cytosol | - | k141_21_44 | -
R  Hydroxyacyl CoANADP oxidoreductase | 3 Oxophenyloctanoyl CoA + H+ + NADPH ⇌ 3 Hydroxyphenyloctanoyl CoA + NADP+ | cytosol | - | k141_27_492 | -
R hydroxy phenyl acyl CoA thioesterase  Phenyl C80 | 3 Hydroxyphenyloctanoyl CoA + H2O → 3 Hydroxy 8 phenyloctanoic acid + CoA + H+ | cytosol | - | - | -
R 3 Hydroxyacid Acyl CoA Synthetase  Phenyl C80 | 3 Hydroxy 8 phenyloctanoic acid + ATP + CoA → 3 Hydroxyphenyloctanoyl CoA + AMP + Diphosphate | cytosol | - | k141_21_44 | -
R  Hydroxyacyl CoANADP oxidoreductase | 3 Oxophenylnonanoyl CoA + H+ + NADPH ⇌ 3 Hydroxyphenylnonanoyl CoA + NADP+ | cytosol | - | k141_27_492 | -
3 hydroxyacyl Coa dehydratase   3R  3 hydroxyphenylnonanoyl CoA | 3 Hydroxyphenylnonanoyl CoA ⇌ H2O + Phenyl nona 2 enoyl CoA | cytosol | - | - | -
R hydroxy phenyl acyl CoA thioesterase  Phenyl C90 | 3 Hydroxyphenylnonanoyl CoA + H2O → 3 Hydroxy 9 phenylnonanoic acid + CoA + H+ | cytosol | - | - | -
R 3 Hydroxyacid Acyl CoA Synthetase  Phenyl C90 | 3 Hydroxy 9 phenylnonanoic acid + ATP + CoA → 3 Hydroxyphenylnonanoyl CoA + AMP + Diphosphate | cytosol | - | k141_21_44 | -
R 3 Hydroxyacid Acyl CoA Synthetase  C101 | 3 Hydroxy 4Z decenic acid + ATP + CoA → 3 Hydroxy 4Z decenoyl CoA + AMP + Diphosphate | cytosol | - | k141_21_44 | -
R hydroxy phenyl acyl CoA thioesterase  C101 | 3 Hydroxy 4Z decenoyl CoA + H2O → 3 Hydroxy 4Z decenic acid + CoA + H+ | cytosol | - | - | -
R 3 Hydroxyacid Acyl CoA Synthetase  C160 | 3 Hydroxyhexadecanoic acid + ATP + CoA → 3 Hydroxyhexadecanoyl CoA + AMP + Diphosphate | cytosol | - | k141_21_44 | -
R hydroxy acyl CoA thioesterase  C160 | 3 Hydroxyhexadecanoyl CoA + H2O → 3 Hydroxyhexadecanoic acid + CoA + H+ | cytosol | - | - | -
R 3 Hydroxyacid Acyl CoA Synthetase  C50 | 3 Hydroxypentanoic acid + ATP + CoA → 3 Hydroxpypentoyl CoA + AMP + Diphosphate | cytosol | - | k141_21_44 | -
3 hydroxyacyl Coa dehydratase   3R  3 hydroxypentanoyl CoA | 3 Hydroxpypentoyl CoA ⇌ H2O + Pent-2-enoyl-CoA | cytosol | - | - | -
R hydroxy acyl CoA thioesterase  C50 | 3 Hydroxpypentoyl CoA + H2O → 3 Hydroxypentanoic acid + CoA + H+ | cytosol | - | - | -
R 3 Hydroxyacid Acyl CoA Synthetase  Acetylthio C40 | 3 Hydroxy 4 acetylthiobutanoic acid + ATP + CoA → 3 Hydroxy 4 acetylthiobutanyl CoA + AMP + Diphosphate | cytosol | - | k141_21_44 | -
R hydroxy acetylthio acyl CoA thioesterase  Acetylthio C40 | 3 Hydroxy 4 acetylthiobutanyl CoA + H2O → 3 Hydroxy 4 acetylthiobutanoic acid + CoA + H+ | cytosol | - | - | -